One subsystem of L_lactis_NZ9000 (DriesClose/Validation-PaRMMoSaHN), a genome-scale metabolic model of an organism or community that the file does not name: 7 reactions and 1 gene.

1. glycerol-3-phosphate dehydrogenase (menaquinone 7), EC 1.1.5.3
   Glycerol-3-phosphate + Menaquinone 7 -> Glycerone-phosphate + mql7  (cytosol)
   Genes: KDHFCO_05760

2. sn-glycerol 3-phosphate:ubiquinone-8 oxidoreductase, EC 1.1.5.3
   Glycerol-3-phosphate + Ubiquinone-8 -> Glycerone-phosphate + Ubiquinol-8  (cytosol)
   Genes: KDHFCO_05760

3. glycerol-3-phosphate dehydrogenase (menaquinone-8), EC 1.1.5.3
   Glycerol-3-phosphate + Menaquinone 8 -> Glycerone-phosphate + Menaquinol 8  (cytosol)
   Genes: KDHFCO_05760

4. anaerobic glycerol-3-phosphate dehydrogenase, EC 1.1.5.3
   Glycerol-3-phosphate + 2-Demethylmenaquinone 8 -> Glycerone-phosphate + 2-Demethylmenaquinol 8  (cytosol)
   Genes: KDHFCO_05760

5. glycerol-3-phosphate dehydrogenase (methylmenaquinone 7), EC 1.1.5.3
   Glycerol-3-phosphate + methylmenaquinone 7 -> Glycerone-phosphate + methymenaquinol 7  (cytosol)
   Genes: KDHFCO_05760

6. sn-glycerol 3-phosphate:ubiquinone oxidoreductase, EC 1.1.5.3
   Glycerol-3-phosphate + Q -> Glycerone-phosphate + QH2  (cytosol)
   Genes: KDHFCO_05760

7. sn-glycerol 3-phosphate:quinone oxidoreductase, EC 1.1.5.3
   Glycerol-3-phosphate + Chinone -> Glycerone-phosphate + Quinol  (cytosol)
   Genes: KDHFCO_05760

Subsystem: nitrate reduction X (dissimilatory, periplasmic)